EMBL GEMs Selenomonas bovis DSM 23594: Fatty acid activation
Organism: Selenomonas bovis DSM 23594
3 reactions and 2 genes.
The model file names no subsystems; reactions are grouped by the subsystem or pathway that their identifiers have in BiGG, VMH, KEGG or MetaCyc, so a group may be only a fragment of its pathway.

1. Fatty acid  CoA ligase  hexadecanoate, EC 6.2.1.3
   ATP + CoA + Hexadecanoate (n-C16:0) => AMP + Palmitoyl-CoA (n-C16:0CoA) + Diphosphate  (cytosol)
   Genes: WP_019541563.1 or WP_019543250.1

2. Fatty acid  CoA ligase  hexadecenoate
   ATP + CoA + Hexadecenoate (n-C16:1) => AMP + Hexadecenoyl-CoA (n-C16:1CoA) + Diphosphate  (cytosol)
   Genes: WP_019541563.1 or WP_019543250.1

3. Fatty acid  CoA ligase  octadecenoate
   ATP + CoA + Octadecenoate (n-C18:1) => AMP + Octadecenoyl-CoA (n-C18:1CoA) + Diphosphate  (cytosol)
   Genes: WP_019541563.1 or WP_019543250.1

Genes: WP_019541563.1, WP_019543250.1